One subsystem of YL31 (AGStecher/OMM12-Resource), a genome-scale metabolic model of Flavonifractor plautii: 15 reactions and 2 genes.

reaction | equation | compartment | EC | gene rule | PMID
ATP:2'-deoxy-5-hydroxymethylcytidine-5'-diphosphate phosphotransferase | ATP + 2'-Deoxy-5-hydroxymethylcytidine-5'-diphosphate <-> ADP + 2'-Deoxy-5-hydroxymethylcytidine-5'-triphosphate | cytosol | 2.7.4.6 | QQR07283_1 | -
ATP:UDP phosphotransferase | ATP + UDP <-> ADP + UTP | cytosol | 2.7.4.6 | QQR07283_1 | -
ATP:GDP phosphotransferase | ATP + GDP <-> ADP + GTP | cytosol | 2.7.4.6 | QQR07283_1 | -
ATP:nucleoside-diphosphate phosphotransferase | ATP + NDP <-> ADP + NTP | cytosol | 2.7.4.6 | QQR07283_1 | -
ATP:CDP phosphotransferase | ATP + CDP <-> ADP + CTP | cytosol | 2.7.4.6 | QQR07283_1 | -
ATP:IDP phosphotransferase | ATP + IDP <-> ADP + ITP | cytosol | 2.7.4.6 | QQR07283_1 | -
ATP:dADP phosphotransferase | ATP + dADP <-> ADP + dATP | cytosol | 2.7.4.6 | QQR07283_1 | -
ATP:dGDP phosphotransferase | ATP + dGDP <-> ADP + dGTP | cytosol | 2.7.4.6 | QQR07283_1 | -
ATP:dTMP phosphotransferase | H+ + ATP + dTMP <-> ADP + dTDP | cytosol | 2.7.4.12, 2.7.4.13, 2.7.4.9 | - | -
ATP:dTDP phosphotransferase | ATP + dTDP <-> ADP + TTP | cytosol | 2.7.4.6 | QQR07283_1 | -
ATP:dUMP phosphotransferase | H+ + ATP + dUMP <-> ADP + dUDP | cytosol | 2.7.4.12, 2.7.4.13, 2.7.4.9 | - | -
ATP:dUDP phosphotransferase | ATP + dUDP <-> ADP + dUTP | cytosol | 2.7.4.6 | QQR07283_1 | -
ATP:dCDP phosphotransferase | ATP + dCDP <-> ADP + dCTP | cytosol | 2.7.4.6 | QQR07283_1 | -
ATP:dIDP phosphotransferase | ATP + dIDP <-> ADP + dITP | cytosol | 2.7.4.6 | QQR07283_1 | -
ATP:deoxynucleoside-phosphate phosphotransferase | ATP + Deoxynucleoside phosphate <-> ADP + Deoxynucleoside diphosphate | cytosol | 2.7.4.25, 2.7.4.14, 2.7.4.13 | QQR05996_1 | -

Genes: QQR07283_1, QQR05996_1

Subsystem: pyrimidine deoxyribonucleotide phosphorylation